One subsystem of AGORA2 Staphylococcus aureus M1291, a genome-scale metabolic model of Staphylococcus aureus M1291, version 2.01: 4 reactions and 4 genes.

reaction | equation | compartment | EC | gene rule | PMID
Adenine Phosphoribosyltransferase | Adenine + 5-Phospho-alpha-D-ribose 1-diphosphate → AMP + Diphosphate | cytosol | 2.4.2.7, 2.4.2.8 | U7M_RS11675 | -
Guanine Phosphoribosyltransferase | Guanine + 5-Phospho-alpha-D-ribose 1-diphosphate → GMP + Diphosphate | cytosol | 2.4.2.22, 2.4.2.7, 2.4.2.8 | U7M_RS06155 | -
Hypoxanthine Phosphoribosyltransferase (Hypoxanthine) | Hypoxanthine + 5-Phospho-alpha-D-ribose 1-diphosphate → IMP + Diphosphate | cytosol | 2.4.2.8 | U7M_RS06155 | -
uracil phosphoribosyltransferase | 5-Phospho-alpha-D-ribose 1-diphosphate + uracil → Diphosphate + UMP | cytosol | 2.4.2.9 | U7M_RS09495 and (U7M_RS09495 or U7M_RS14090) | -

Genes: U7M_RS11675, U7M_RS06155, U7M_RS09495, U7M_RS14090

Subsystem: Nucleotide salvage pathway